Path2Models BMID000000141531: Glycolysis / Gluconeogenesis
Organism: Methylotenera sp. (strain 301)
38 reactions and 41 genes.
The model assigns no subsystems; reactions are grouped by the KEGG pathway of their KEGG reaction, so a group may be only a fragment of its pathway. Arrows are two-way because the pipeline did not curate directions.

1. D-fructose-1,6-bisphosphate D-glyceraldehyde-3-phosphate-lyase (glycerone-phosphate-forming), EC 4.1.2.13
   D-fructofuranose 1,6-bisphosphate(4-) <=> D-glyceraldehyde 3-phosphate + glycerone phosphate  (intracellular)
   Genes: M301_2164 or MetaCyc_GHRP_2210_MONOMER

2. D-glyceraldehyde-3-phosphate:NAD+ oxidoreductase (phosphorylating), EC 1.2.1.12, 1.2.1.13, 1.2.1.59
   H(+) + NADH(2-) + 3-phosphonato-D-glyceroyl phosphate(4-) <=> D-glyceraldehyde 3-phosphate + NAD(+) + phosphate  (intracellular)
   Genes: M301_2399 or MetaCyc_GHRP_2450_MONOMER

3. D-glyceraldehyde-3-phosphate aldose-ketose-isomerase, EC 5.3.1.1
   glycerone phosphate <=> D-glyceraldehyde 3-phosphate  (intracellular)
   Genes: M301_1033 or M301_1803 or M301_2165 or MetaCyc_GHRP_1065_MONOMER or MetaCyc_GHRP_1847_MONOMER or MetaCyc_GHRP_2211_MONOMER

4. D-glyceraldehyde-3-phosphate:NADP+ oxidoreductase (phosphorylating), EC 1.2.1.13, 1.2.1.59
   H(+) + 3-phosphonato-D-glyceroyl phosphate(4-) + NADPH <=> NADP(+) + D-glyceraldehyde 3-phosphate + phosphate  (intracellular)
   Genes: M301_2399 or MetaCyc_GHRP_2450_MONOMER

5. D-glyceraldehyde 3-phosphate:NADP+ oxidoreductase, EC 1.2.1.9
   H2O + NADP(+) + D-glyceraldehyde 3-phosphate <=> 2 H(+) + 3-phospho-D-glycerate + NADPH  (intracellular)
   Genes: MetaCyc_GHRP_2450_MONOMER

6. 2-Phospho-D-glycerate 2,3-phosphomutase, EC 5.4.2.1, 5.4.2.4
   3-phospho-D-glycerate <=> 2-phospho-D-glycerate  (intracellular)
   Genes: M301_0570 or MetaCyc_GHRP_1905_MONOMER or MetaCyc_GHRP_590_MONOMER

7. 2-phospho-D-glycerate hydro-lyase (phosphoenolpyruvate-forming), EC 4.2.1.11
   H2O + phosphoenolpyruvate <=> 2-phospho-D-glycerate  (intracellular)
   Genes: M301_1084 or MetaCyc_GHRP_1116_MONOMER

8. ATP:3-phospho-D-glycerate 1-phosphotransferase, EC 2.7.2.3
   3-phosphonato-D-glyceroyl phosphate(4-) + ADP <=> 3-phospho-D-glycerate + ATP  (intracellular)
   Genes: M301_2397 or MetaCyc_GHRP_2448_MONOMER

9. D-glyceraldehyde-3-phosphate:ferredoxin oxidoreductase, EC 1.2.7.5, 1.2.7.6
   2 H(+) + 3-phospho-D-glycerate + 2 reduced ferredoxin <=> 2 oxidized ferredoxin + H2O + D-glyceraldehyde 3-phosphate  (intracellular)

10. pyruvate:ferredoxin 2-oxidoreductase (CoA-acetylating), EC 1.2.7.-, 1.2.7.1
   H(+) + CO(2) + reduced ferredoxin + acetyl-CoA(4-) <=> CoA + oxidized ferredoxin + pyruvate  (intracellular)
   Genes: M301_0669 or M301_0670 or M301_0676

11. pyruvate:thiamin diphosphate acetaldehydetransferase (decarboxylating), EC 1.2.4.1, 2.2.1.6, 4.1.1.1
   H(+) + H(+) + pyruvate + Thiamine diphosphate <=> CO(2) + 2-Hydroxyethyl-ThPP  (intracellular)
   Genes: M301_0669 or M301_0630 or M301_0631 or M301_0670 or M301_0676

12. R03270, EC 1.2.4.1
   H(+) + [Dihydrolipoyllysine-residue acetyltransferase] S-acetyldihydrolipoyllysine + Thiamine diphosphate <=> 2-Hydroxyethyl-ThPP + Enzyme N6-(lipoyl)lysine  (intracellular)
   Genes: M301_0669 or M301_0670 or M301_0676

13. enzyme N6-(dihydrolipoyl)lysine:NAD+ oxidoreductase, EC 1.8.1.4
   H(+) + NADH(2-) + Enzyme N6-(lipoyl)lysine <=> dihydrolipoylprotein + NAD(+)  (intracellular)
   Genes: M301_0676 or M301_0669 or M301_0670

14. acetyl-CoA:enzyme N6-(dihydrolipoyl)lysine S-acetyltransferase, EC 2.3.1.12
   dihydrolipoylprotein + acetyl-CoA(4-) <=> CoA + [Dihydrolipoyllysine-residue acetyltransferase] S-acetyldihydrolipoyllysine  (intracellular)
   Genes: M301_0670 or M301_0669 or M301_0676

15. Acetaldehyde:NAD+ oxidoreductase, EC 1.17.1.4, 1.2.1.18, 1.2.1.19, 1.2.1.21, 1.2.1.22, 1.2.1.24, 1.2.1.28, 1.2.1.3, 1.2.1.31, 1.2.1.32, 1.2.1.36, 1.2.1.39, 1.2.1.41, 1.2.1.46, 1.2.1.47, 1.2.1.48, 1.2.1.5, 1.2.1.69, 1.2.1.8, 1.5.1.12
   H2O + acetaldehyde + NAD(+) <=> 2 H(+) + NADH(2-) + acetate  (intracellular)
   Genes: M301_0904

16. Acetate:CoA ligase (AMP-forming), EC 6.2.1.1
   diphosphate(3-) + AMP + acetyl-CoA(4-) <=> CoA + acetate + ATP  (intracellular)
   Genes: M301_1658 or MetaCyc_GHRP_1699_MONOMER

17. Acetaldehyde:NADP+ oxidoreductase, EC 1.2.1.3, 1.2.1.4, 1.2.1.5
   H2O + NADP(+) + acetaldehyde <=> 2 H(+) + acetate + NADPH  (intracellular)
   Genes: M301_0904

18. Acetate:CoA ligase (ADP-forming), EC 6.2.1.13
   CoA + acetate + ATP <=> acetyl-CoA(4-) + ADP + phosphate  (intracellular)
   Genes: M301_1658

19. (S)-Lactate:NAD+ oxidoreductase, EC 1.1.1.27
   H(+) + NADH(2-) + pyruvate <=> (S)-lactate + NAD(+)  (intracellular)

20. ATP:oxaloacetate carboxy-lyase (transphosphorylating;phosphoenolpyruvate-forming), EC 4.1.1.49
   CO(2) + ADP + phosphoenolpyruvate <=> ATP + oxaloacetate  (intracellular)
   Genes: M301_0032

21. GTP:oxaloacetate carboxy-lyase (adding GTP;phosphoenolpyruvate-forming), EC 4.1.1.32
   H(+) + oxaloacetate + GTP <=> CO(2) + GDP(2-) + phosphoenolpyruvate  (intracellular)
   Genes: M301_0032

22. ITP:oxaloacetate carboxy-lyase (adding ITP; phosphoenolpyruvate-forming), EC 4.1.1.32, 4.1.1.49
   H(+) + CO(2) + phosphoenolpyruvate + IDP <=> ITP(3-) + oxaloacetate  (intracellular)
   Genes: M301_0032

23. ATP:pyruvate 2-O-phosphotransferase, EC 2.7.1.40
   pyruvate + ATP <=> H(+) + ADP + phosphoenolpyruvate  (intracellular)
   Genes: M301_2396 or M301_0914 or M301_1558 or MetaCyc_GHRP_2447_MONOMER

24. D-Fructose-1,6-bisphosphate 1-phosphohydrolase, EC 3.1.3.11
   H2O + D-fructofuranose 1,6-bisphosphate(4-) <=> beta-D-fructofuranose 6-phosphate(2-) + phosphate  (intracellular)
   Genes: M301_1123 or MetaCyc_GHRP_1155_MONOMER or MetaCyc_GHRP_2212_MONOMER

25. alpha-D-Glucose 6-phosphate ketol-isomerase, EC 5.3.1.9
   beta-D-fructofuranose 6-phosphate(2-) <=> alpha-D-glucose 6-phosphate(2-)  (intracellular)
   Genes: M301_1501 or MetaCyc_GHRP_1539_MONOMER

26. alpha-D-Glucose 1-phosphate 1,6-phosphomutase, EC 5.4.2.10, 5.4.2.2, 5.4.2.5, 5.4.2.6, 5.4.2.8
   alpha-D-glucose 6-phosphate(2-) <=> alpha-D-glucose 1-phosphate(2-)  (intracellular)
   Genes: M301_1072 or MetaCyc_GHRP_1104_MONOMER

27. alpha-D-Glucose 6-phosphate ketol-isomerase, EC 5.1.3.15, 5.3.1.9
   alpha-D-glucose 6-phosphate(2-) <=> beta-D-glucose 6-phosphate(2-)  (intracellular)
   Genes: M301_1501 or M301_0383

28. D-glucose-6-phosphate aldose-ketose-isomerase, EC 5.3.1.9
   beta-D-fructofuranose 6-phosphate(2-) <=> beta-D-glucose 6-phosphate(2-)  (intracellular)
   Genes: M301_1501 or MetaCyc_GHRP_1539_MONOMER

29. ATP:beta-D-glucose 6-phosphotransferase, EC 2.7.1.1, 2.7.1.2
   H(+) + beta-D-glucose 6-phosphate(2-) + ADP <=> beta-D-glucose + ATP  (intracellular)
   Genes: M301_1496 or MetaCyc_GHRP_1534_MONOMER

30. Polyphosphate:D-glucose 6-phosphotransferase, EC 2.7.1.63
   beta-D-glucose + an oligophosphate <=> an oligophosphate + beta-D-glucose 6-phosphate(2-)  (intracellular)
   Genes: M301_1496

31. Polyphosphate:D-glucose 6-phosphotransferase, EC 2.7.1.63
   an oligophosphate + alpha-D-glucose <=> an oligophosphate + alpha-D-glucose 6-phosphate(2-)  (intracellular)
   Genes: M301_1496

32. ATP:alpha-D-glucose 6-phosphotransferase, EC 2.7.1.1, 2.7.1.2
   H(+) + alpha-D-glucose 6-phosphate(2-) + ADP <=> ATP + alpha-D-glucose  (intracellular)
   Genes: M301_1496

33. alpha-D-Glucose 6-phosphate phosphohydrolase, EC 3.1.3.9
   H2O + alpha-D-glucose 6-phosphate(2-) <=> phosphate + alpha-D-glucose  (intracellular)
   Genes: M301_1496

34. ADP:D-glucose 6-phosphotransferase, EC 2.7.1.147
   H(+) + AMP + alpha-D-glucose 6-phosphate(2-) <=> ADP + alpha-D-glucose  (intracellular)
   Genes: M301_1496

35. D-glucose 1-epimerase, EC 5.1.3.3
   beta-D-glucose <=> alpha-D-glucose  (intracellular)

36. ADP:D-glucose 6-phosphotransferase, EC 2.7.1.147
   H(+) + AMP + beta-D-glucose 6-phosphate(2-) <=> beta-D-glucose + ADP  (intracellular)
   Genes: M301_1496

37. ATP:D-fructose-6-phosphate 1-phosphotransferase, EC 2.7.1.11
   H(+) + D-fructofuranose 1,6-bisphosphate(4-) + ADP <=> ATP + beta-D-fructofuranose 6-phosphate(2-)  (intracellular)
   Genes: M301_1123 or MetaCyc_GHRP_1158_MONOMER

38. ADP:D-fructose-6-phosphate 1-phosphotransferase, EC 2.7.1.146
   H(+) + AMP + D-fructofuranose 1,6-bisphosphate(4-) <=> ADP + beta-D-fructofuranose 6-phosphate(2-)  (intracellular)
   Genes: M301_1123